One subsystem of PP2016-00593DR3_Data3Model_Photoautotrophy (Apolinario8/UC_projeto), a genome-scale metabolic model of an organism or community that the file does not name: 7 reactions and 11 genes.
The model file names no subsystems; reactions are grouped by the subsystem or pathway that their identifiers have in BiGG, VMH, KEGG or MetaCyc, so a group may be only a fragment of its pathway.

- (S)-3-Hydroxyisobutyryl-CoA + H2O => (S)-3-Hydroxyisobutyrate + CoA + H+ in the mitochondrion. 3-hydroxyisobutyryl-coa hydrolase, mitochondrial (EC 3.1.2.4), encoded by maker_Scaffold_143-augustus-gene-0.221.
- (S)-3-Hydroxyisobutyrate + NAD+ <=> H+ + (S)-Methylmalonate semialdehyde + NADH in the mitochondrion. 3-Hydroxy-2-methylpropanoate:NAD+ oxidoreductase (EC 1.1.1.31, 1.1.1.35), encoded by (maker_Scaffold_1108-snap-gene-0.33) or (maker_Scaffold_90-augustus-gene-0.15).
- H2O + (S)-Methylmalonate semialdehyde + NAD+ => 2 H+ + Methylmalonate + NADH in the mitochondrion. aldehyde dehydrogenase (NAD+) (EC 1.2.1.3), encoded by (genemark_Scaffold_1312-abinit-gene-0.9) or (maker_Scaffold_609-augustus-gene-0.65).
- CoA + (S)-Methylmalonate semialdehyde + NAD+ => CO2 + NADH + Propanoyl-CoA in the mitochondrion. methylmalonate-semialdehyde dehydrogenase (acylating) (EC 1.2.1.27), encoded by genemark_Scaffold_1312-abinit-gene-0.9.
- 3-Methylbut-2-enoyl-CoA + ATP + Bicarbonate => 3-Methylglutaconyl-CoA + ADP + Phosphate in the mitochondrion. methylcrotonoyl-coa carboxylase (EC 6.4.1.4), encoded by (augustus_masked_Scaffold_805-abinit-gene-0.15) or (maker_Scaffold_178-augustus-gene-0.124 and maker_Scaffold_756-augustus-gene-0.65).
- Acetoacetyl-CoA + Acetyl-CoA + H2O => CoA + Hydroxymethylglutaryl-CoA in the cytoplasm. hydroxymethylglutaryl-coa synthase (EC 2.3.3.10), encoded by genemark_Scaffold_6-abinit-gene-0.41.
- 3-Methyl-2-oxobutanoate + H+ + Thiamine diphosphate => 2-Methyl-1-hydroxypropyl-ThPP + CO2 in the mitochondrion. 3-methyl-2-oxobutanoate dehydrogenase (EC 1.2.4.4), encoded by genemark_Scaffold_179-abinit-gene-0.24 and maker_Scaffold_814-augustus-gene-0.25.

Genes: genemark_Scaffold_1312-abinit-gene-0.9, maker_Scaffold_609-augustus-gene-0.65, maker_Scaffold_143-augustus-gene-0.221, maker_Scaffold_1108-snap-gene-0.33, maker_Scaffold_90-augustus-gene-0.15, augustus_masked_Scaffold_805-abinit-gene-0.15, maker_Scaffold_178-augustus-gene-0.124, maker_Scaffold_756-augustus-gene-0.65, genemark_Scaffold_6-abinit-gene-0.41, genemark_Scaffold_179-abinit-gene-0.24, maker_Scaffold_814-augustus-gene-0.25

Subsystem: Valine, leucine and isoleucine degradation